99656.0 (lanl/friendlyNets): Amino sugar and nucleotide sugar metabolism
Organism: [Clostridium] fimetarium
13 reactions and 12 genes.
The model file names no subsystems; reactions are grouped by the subsystem or pathway that their identifiers have in BiGG, VMH, KEGG or MetaCyc, so a group may be only a fragment of its pathway.

1. UDP-N-acetylmuramate:NADP+ oxidoreductase, EC 1.1.1.158, 1.3.1.98
   NADP + UDP-MurNAc <-> UDP-N-acetylglucosamine enolpyruvate + NADPH + H+  (cytosol)
   Genes: MCM1405553.1

2. chitobiose N-acetylglucosaminohydrolase, EC 3.2.1.52
   Chitobiose + H2O -> 2 N-Acetyl-D-glucosamine  (cytosol)
   Genes: MCM1406676.1

3. N-acetyl-D-glucosamine 2-epimerase, EC 2.7.1.59, 5.1.3.8
   N-Acetyl-D-glucosamine <-> N-Acetyl-D-mannosamine  (cytosol)
   Genes: MCM1405910.1

4. N-Acetylneuraminate pyruvate-lyase (N-acetyl-D-mannosamine-forming), EC 2.7.1.59, 4.1.3.3, 4.2.1.66
   Neu5Ac <-> N-Acetyl-D-mannosamine + Pyruvate  (cytosol)
   Genes: MCM1405911.1

5. phosphoenolpyruvate:N-acetyl-D-mannosamine C-(1-carboxyvinyl)transferase (phosphate-hydrolysing, 2-carboxy-2-oxoethyl-forming), EC 2.5.1.56, 4.1.3.19
   H2O + Phosphoenolpyruvate + N-Acetyl-D-mannosamine -> Phosphate + Neu5Ac  (cytosol)
   Genes: MCM1405297.1

6. CTP:N-acetylneuraminate cytidylyltransferase, EC 2.7.7.43
   CTP + Neu5Ac -> CMP-N-acetylneuraminate + PPi + H+  (cytosol)
   Genes: MCM1405416.1

7. D-Glucosamine 1-phosphate 1,6-phosphomutase, EC 5.4.2.10
   D-Glucosamine1-phosphate <-> D-Glucosamine phosphate  (cytosol)
   Genes: MCM1406313.1

8. D-glucosamine-6-phosphate aminohydrolase (ketol isomerizing), EC 3.5.99.6
   H2O + D-Glucosamine phosphate -> NH3 + D-fructose-6-phosphate  (cytosol)
   Genes: MCM1405236.1 or MCM1405237.1 or MCM1405601.1

9. Acetyl-CoA:D-glucosamine-1-phosphate N-acetyltransferase, EC 2.3.1.157
   Acetyl-CoA + D-Glucosamine1-phosphate -> N-Acetyl-D-glucosamine1-phosphate + CoA + H+  (cytosol)

10. UTP:N-acetyl-alpha-D-glucosamine-1-phosphate uridylyltransferase, EC 2.7.7.23
   UTP + N-Acetyl-D-glucosamine1-phosphate -> PPi + UDP-N-acetylglucosamine  (cytosol)

11. UDP-N-acetyl-D-glucosamine 2-epimerase, EC 3.2.1.183, 5.1.3.14
   H2O + UDP-N-acetylglucosamine -> UDP + N-Acetyl-D-mannosamine  (cytosol)
   Genes: MCM1405415.1

12. UDP-N-acetyl-D-glucosamine 2-epimerase, EC 5.1.3.14
   UDP-N-acetylglucosamine <-> UDP-N-acetyl-D-mannosamine  (cytosol)
   Genes: MCM1405415.1

13. Phosphoenolpyruvate:UDP-N-acetyl-D-glucosamine 1-carboxyvinyl-transferase, EC 2.5.1.7
   UDP-N-acetylglucosamine + Phosphoenolpyruvate -> Phosphate + UDP-N-acetylglucosamine enolpyruvate  (cytosol)
   Genes: MCM1405554.1

Genes: MCM1405911.1, MCM1405416.1, MCM1405415.1, MCM1405297.1, MCM1405236.1, MCM1405237.1, MCM1405601.1, MCM1405553.1, MCM1405554.1, MCM1406676.1, MCM1405910.1, MCM1406313.1